One subsystem of filtered-Reactions.tbl (DriesClose/Validation-PaRMMoSaHN), a genome-scale metabolic model of an organism or community that the file does not name: 4 reactions and 3 genes.

1. L-methionine methanethiol-lyase (deaminating;2-oxobutanoate-forming), EC 4.4.1.11
   H2O + L-Methionine → NH3 + MTTL + 2-Oxobutyrate  (cytosol)
   Genes: KDHFCO_00490 or KDHFCO_09215 or KDHFCO_11355

2. Selenomethionine methanethiol-lyase (deaminating), EC 4.4.1.1, 4.2.1.15
   H2O + Selenomethionine ⇌ NH3 + 2-Oxobutyrate + Methaneselenol  (cytosol)
   Genes: KDHFCO_00490 or KDHFCO_09215 or KDHFCO_11355

3. L-methionine methanethiol-lyase, EC 4.4.1.11
   L-Methionine ⇌ MTTL + 2-Aminobut-2-enoate  (cytosol)
   Genes: KDHFCO_00490 or KDHFCO_09215 or KDHFCO_11355

4. 2-Aminobut-2-enoate aminohydrolase (spontaneous), EC 4.4.1.1, 4.2.1.15
   H2O + 2-Aminobut-2-enoate → NH3 + 2-Oxobutyrate  (cytosol)
   Genes: KDHFCO_00490 or KDHFCO_09215 or KDHFCO_11355

Genes: KDHFCO_00490, KDHFCO_09215, KDHFCO_11355

Subsystem: seleno-amino acid detoxification and volatilization I